Folate biosynthesis in an organism or community that the file does not name
Subsystem of bin14_IDBA_re-assembly_contigs.fa_assembly.RAST.mdl (vicru93/Community-scale-metabolic-modelling-in-AD), a genome-scale metabolic model of an organism or community that the file does not name. It holds 17 reactions and 34 genes.
The model file names no subsystems; reactions are grouped by the subsystem or pathway that their identifiers have in BiGG, VMH, KEGG or MetaCyc, so a group may be only a fragment of its pathway.

1. 5,6,7,8-tetrahydrobiopterin:NAD+ oxidoreductase, EC 1.6.99.7, 1.5.1.34
   NADH + H+ + Dihydrobiopterin <=> NAD + Tetrahydrobiopterin  (cytosol)
   Genes: bin14_IDBA_re-assembly_contigs.fa_assembly.RAST.CDS.1915

2. 5,6,7,8-tetrahydrobiopterin:NADP+ oxidoreductase, EC 1.5.1.34
   NADPH + H+ + Dihydrobiopterin <=> NADP + Tetrahydrobiopterin  (cytosol)
   Genes: bin14_IDBA_re-assembly_contigs.fa_assembly.RAST.CDS.1915

3. chorismate:L-glutamine aminotransferase, EC 2.6.1.85
   L-Glutamine + Chorismate <=> L-Glutamate + ADC  (cytosol)
   Genes: bin14_IDBA_re-assembly_contigs.fa_assembly.RAST.CDS.114

4. 4-amino-4-deoxychorismate pyruvate-lyase, EC 4.1.3.38
   ADC => Pyruvate + H+ + ABEE  (cytosol)
   Genes: bin14_IDBA_re-assembly_contigs.fa_assembly.RAST.CDS.762_mRNA and bin14_IDBA_re-assembly_contigs.fa_assembly.RAST.CDS.762

5. 2-amino-4-hydroxy-6-hydroxymethyl-7,8-dihydropteridine-diphosphate:4-aminobenzoate 2-amino-4-hydroxydihydropteridine-6-methenyltransferase, EC 2.5.1.15
   ABEE + 2-Amino-4-hydroxy-6-hydroxymethyl-7-8-dihydropteridinediphosphate => PPi + H+ + Dihydropteroate  (cytosol)
   Genes: (bin14_IDBA_re-assembly_contigs.fa_assembly.RAST.CDS.414 and bin14_IDBA_re-assembly_contigs.fa_assembly.RAST.CDS.414_mRNA) or (bin14_IDBA_re-assembly_contigs.fa_assembly.RAST.CDS.29_mRNA and bin14_IDBA_re-assembly_contigs.fa_assembly.RAST.CDS.1946 and bin14_IDBA_re-assembly_contigs.fa_assembly.RAST.CDS.1828_mRNA and bin14_IDBA_re-assembly_contigs.fa_assembly.RAST.CDS.1828 and bin14_IDBA_re-assembly_contigs.fa_assembly.RAST.CDS.29 and bin14_IDBA_re-assembly_contigs.fa_assembly.RAST.CDS.1946_mRNA)

6. 2-amino-4-hydroxy-6-hydroxymethyl-7,8-dihydropteridine:4-aminobenzoate 2-amino-4-hydroxydihydropteridine-6-methenyltransferase, EC 2.5.1.15
   ABEE + 6-hydroxymethyl dihydropterin <=> H2O + Dihydropteroate  (cytosol)
   Genes: (bin14_IDBA_re-assembly_contigs.fa_assembly.RAST.CDS.414 and bin14_IDBA_re-assembly_contigs.fa_assembly.RAST.CDS.414_mRNA) or (bin14_IDBA_re-assembly_contigs.fa_assembly.RAST.CDS.29_mRNA and bin14_IDBA_re-assembly_contigs.fa_assembly.RAST.CDS.1946 and bin14_IDBA_re-assembly_contigs.fa_assembly.RAST.CDS.1828_mRNA and bin14_IDBA_re-assembly_contigs.fa_assembly.RAST.CDS.1828 and bin14_IDBA_re-assembly_contigs.fa_assembly.RAST.CDS.29 and bin14_IDBA_re-assembly_contigs.fa_assembly.RAST.CDS.1946_mRNA)

7. GTP 8,9-hydrolase, EC 3.5.4.16
   H2O + GTP => Formamidopyrimidine nucleoside triphosphate  (cytosol)
   Genes: bin14_IDBA_re-assembly_contigs.fa_assembly.RAST.CDS.645

8. formamidopyrimidine nucleoside triphosphate amidohydrolase, EC 3.5.4.16
   H2O + Formamidopyrimidine nucleoside triphosphate <=> Formate + H+ + 2,5-Diaminopyrimidine nucleoside triphosphate  (cytosol)
   Genes: bin14_IDBA_re-assembly_contigs.fa_assembly.RAST.CDS.645

9. 2,5-Diaminopyrimidine nucleoside triphosphate mutase, EC 3.5.4.16
   2,5-Diaminopyrimidine nucleoside triphosphate <=> 2,5-Diamino-6-(5'-triphosphoryl-3',4'-trihydroxy-2'-oxopentyl)- amino-4-oxopyrimidine  (cytosol)
   Genes: bin14_IDBA_re-assembly_contigs.fa_assembly.RAST.CDS.645 or (bin14_IDBA_re-assembly_contigs.fa_assembly.RAST.CDS.319_mRNA and bin14_IDBA_re-assembly_contigs.fa_assembly.RAST.CDS.1169 and bin14_IDBA_re-assembly_contigs.fa_assembly.RAST.CDS.319 and bin14_IDBA_re-assembly_contigs.fa_assembly.RAST.CDS.1169_mRNA)

10. 2-Amino-4-hydroxy-6-(erythro-1,2,3-trihydroxypropyl) dihydropteridine triphosphate hydrolase, EC 3.5.4.16
   2,5-Diamino-6-(5'-triphosphoryl-3',4'-trihydroxy-2'-oxopentyl)- amino-4-oxopyrimidine => H2O + 7,8-Dihydroneopterin 3'-triphosphate  (cytosol)
   Genes: bin14_IDBA_re-assembly_contigs.fa_assembly.RAST.CDS.645 or bin14_IDBA_re-assembly_contigs.fa_assembly.RAST.CDS.325

11. 2-Amino-4-hydroxy-6-(erythro-1,2,3-trihydroxypropyl) dihydropteridine triphosphate phosphohydrolase (alkaline optimum), EC 3.1.3.1
   3 H2O + 7,8-Dihydroneopterin 3'-triphosphate => 3 Phosphate + 3 H+ + Dihydroneopterin  (cytosol)
   Genes: bin14_IDBA_re-assembly_contigs.fa_assembly.RAST.CDS.1614_mRNA and bin14_IDBA_re-assembly_contigs.fa_assembly.RAST.CDS.1473_mRNA and bin14_IDBA_re-assembly_contigs.fa_assembly.RAST.CDS.1473 and bin14_IDBA_re-assembly_contigs.fa_assembly.RAST.CDS.1614

12. 2-amino-4-hydroxy-6-(D-erythro-1,2,3-trihydroxypropyl)-7,8-dihydropteridine glycolaldehyde-lyase, EC 4.1.2.25
   Dihydroneopterin <=> Glycolaldehyde + 6-hydroxymethyl dihydropterin  (cytosol)
   Genes: bin14_IDBA_re-assembly_contigs.fa_assembly.RAST.CDS.134 and bin14_IDBA_re-assembly_contigs.fa_assembly.RAST.CDS.134_mRNA

13. ATP:2-amino-4-hydroxy-6-hydroxymethyl-7,8-dihydropteridine 6'-pyrophosphotransferase, EC 2.7.6.3
   ATP + 6-hydroxymethyl dihydropterin => AMP + H+ + 2-Amino-4-hydroxy-6-hydroxymethyl-7-8-dihydropteridinediphosphate  (cytosol)
   Genes: bin14_IDBA_re-assembly_contigs.fa_assembly.RAST.CDS.29_mRNA and bin14_IDBA_re-assembly_contigs.fa_assembly.RAST.CDS.1946 and bin14_IDBA_re-assembly_contigs.fa_assembly.RAST.CDS.1828_mRNA and bin14_IDBA_re-assembly_contigs.fa_assembly.RAST.CDS.1828 and bin14_IDBA_re-assembly_contigs.fa_assembly.RAST.CDS.29 and bin14_IDBA_re-assembly_contigs.fa_assembly.RAST.CDS.1946_mRNA

14. 7,8-dihydroneopterin 3'-triphosphate acetaldehyde-lyase (6-carboxy-5,6,7,8-tetrahydropterin and triphosphate-forming), EC 4.1.2.50
   H2O + 7,8-Dihydroneopterin 3'-triphosphate <=> H+ + Acetaldehyde + Triphosphate + 2-amino-4-oxo-3,4,5,6,7,8-hexahydropteridine-6-carboxylate  (cytosol)
   Genes: bin14_IDBA_re-assembly_contigs.fa_assembly.RAST.CDS.313_mRNA and bin14_IDBA_re-assembly_contigs.fa_assembly.RAST.CDS.313

15. 6-carboxy-5,6,7,8-tetrahydropterin ammonia-lyase, EC 4.3.99.3
   H+ + 2-amino-4-oxo-3,4,5,6,7,8-hexahydropteridine-6-carboxylate => NH3 + 2-amino-4-oxo-4,7-dihydro-3H-pyrrolo[2,3-d]pyrimidine-5-carboxylate  (cytosol)
   Genes: bin14_IDBA_re-assembly_contigs.fa_assembly.RAST.CDS.407_mRNA and bin14_IDBA_re-assembly_contigs.fa_assembly.RAST.CDS.407

16. 7-carboxy-7-carbaguanine:ammonia ligase (ADP-forming), EC 6.3.4.20
   ATP + NH3 + 2-amino-4-oxo-4,7-dihydro-3H-pyrrolo[2,3-d]pyrimidine-5-carboxylate => H2O + ADP + Phosphate + H+ + 7-Cyano-7-deazaguanine  (cytosol)
   Genes: bin14_IDBA_re-assembly_contigs.fa_assembly.RAST.CDS.408_mRNA and bin14_IDBA_re-assembly_contigs.fa_assembly.RAST.CDS.408

17. 7-aminomethyl-7-carbaguanine:NADP+ oxidoreductase, EC 1.7.1.13
   2 NADP + Base Q <=> 2 NADPH + 3 H+ + 7-Cyano-7-deazaguanine  (cytosol)
   Genes: bin14_IDBA_re-assembly_contigs.fa_assembly.RAST.CDS.1908_mRNA and bin14_IDBA_re-assembly_contigs.fa_assembly.RAST.CDS.1908 and bin14_IDBA_re-assembly_contigs.fa_assembly.RAST.CDS.406 and bin14_IDBA_re-assembly_contigs.fa_assembly.RAST.CDS.406_mRNA

Genes: bin14_IDBA_re-assembly_contigs.fa_assembly.RAST.CDS.414, bin14_IDBA_re-assembly_contigs.fa_assembly.RAST.CDS.414_mRNA, bin14_IDBA_re-assembly_contigs.fa_assembly.RAST.CDS.29_mRNA, bin14_IDBA_re-assembly_contigs.fa_assembly.RAST.CDS.1946, bin14_IDBA_re-assembly_contigs.fa_assembly.RAST.CDS.1828_mRNA, bin14_IDBA_re-assembly_contigs.fa_assembly.RAST.CDS.1828, bin14_IDBA_re-assembly_contigs.fa_assembly.RAST.CDS.29, bin14_IDBA_re-assembly_contigs.fa_assembly.RAST.CDS.1946_mRNA, bin14_IDBA_re-assembly_contigs.fa_assembly.RAST.CDS.134, bin14_IDBA_re-assembly_contigs.fa_assembly.RAST.CDS.134_mRNA, bin14_IDBA_re-assembly_contigs.fa_assembly.RAST.CDS.645, bin14_IDBA_re-assembly_contigs.fa_assembly.RAST.CDS.325, bin14_IDBA_re-assembly_contigs.fa_assembly.RAST.CDS.319_mRNA, bin14_IDBA_re-assembly_contigs.fa_assembly.RAST.CDS.1169, bin14_IDBA_re-assembly_contigs.fa_assembly.RAST.CDS.319, bin14_IDBA_re-assembly_contigs.fa_assembly.RAST.CDS.1169_mRNA, bin14_IDBA_re-assembly_contigs.fa_assembly.RAST.CDS.1614_mRNA, bin14_IDBA_re-assembly_contigs.fa_assembly.RAST.CDS.1473_mRNA, bin14_IDBA_re-assembly_contigs.fa_assembly.RAST.CDS.1473, bin14_IDBA_re-assembly_contigs.fa_assembly.RAST.CDS.1614, bin14_IDBA_re-assembly_contigs.fa_assembly.RAST.CDS.1915, bin14_IDBA_re-assembly_contigs.fa_assembly.RAST.CDS.762_mRNA, bin14_IDBA_re-assembly_contigs.fa_assembly.RAST.CDS.762, bin14_IDBA_re-assembly_contigs.fa_assembly.RAST.CDS.114, bin14_IDBA_re-assembly_contigs.fa_assembly.RAST.CDS.1908_mRNA, bin14_IDBA_re-assembly_contigs.fa_assembly.RAST.CDS.1908, bin14_IDBA_re-assembly_contigs.fa_assembly.RAST.CDS.406, bin14_IDBA_re-assembly_contigs.fa_assembly.RAST.CDS.406_mRNA, bin14_IDBA_re-assembly_contigs.fa_assembly.RAST.CDS.408_mRNA, bin14_IDBA_re-assembly_contigs.fa_assembly.RAST.CDS.408, bin14_IDBA_re-assembly_contigs.fa_assembly.RAST.CDS.407_mRNA, bin14_IDBA_re-assembly_contigs.fa_assembly.RAST.CDS.407, bin14_IDBA_re-assembly_contigs.fa_assembly.RAST.CDS.313_mRNA, bin14_IDBA_re-assembly_contigs.fa_assembly.RAST.CDS.313